D-galactarate degradation I in Stanieria cyanosphaera
Subsystem of Stanieria-Cyanosphaera (paromita98/RECONSTRUCTION-OF-GENOME-SCALE-METABOLIC-MODEL), a genome-scale metabolic model of Stanieria cyanosphaera. It holds 3 reactions.

- H+ + Tartronate semialdehyde + NADH -> NAD + Glycerate in the cytosol. (R)-Glycerate:NAD+ oxidoreductase (EC 1.1.1.60), no gene assigned.
- ATP + Glycerate -> H+ + ADP + 2-Phospho-D-glycerate in the cytosol. ATP:(R)-glycerate 2-phosphotransferase (EC 2.7.1.165), no gene assigned.
- H+ + Tartronate semialdehyde + NADPH -> NADP + Glycerate in the cytosol. (R)-Glycerate:NADP+ oxidoreductase (EC 1.1.1.60), no gene assigned.